Alanine, aspartate and glutamate metabolism in an organism or community that the file does not name
Subsystem of iCB925 (desmondlun/MOST), a genome-scale metabolic model of an organism or community that the file does not name. It holds 4 reactions and 5 genes.

1. ASP4CL
   asp-L + h -> ala-L + co2  (cytoplasm)
   Genes: Cbei_1924

2. Aspartate racemase (ASPR), EC 5.1.1.13
   asp-L -> asp-D  (cytoplasm)
   Genes: Cbei_0251 or Cbei_3176

3. Aspartate transaminase (ASPTA), EC 2.6.1.1
   akg + asp-L <-> glu-L + oaa  (cytoplasm)
   Genes: Cbei_4316 or Cbei_4794

4. L-cysteine sulfinic acid desulfurase (CYSSADS), EC 4.1.1.12
   3sala + 2 h -> ala-L + so2  (cytoplasm)
   Genes: Cbei_1924

Genes: Cbei_1924, Cbei_0251, Cbei_3176, Cbei_4316, Cbei_4794